A KEGG organism pathway
Organism: Micromonospora chalcea (Prokaryotes > Bacteria > Actinomycetota > Micromonospora) (part 3 of 3)
Derived from the reference map by orthology, which does not show that the pathway is active here.

Further reactions:
* Phosphatidylserine <=> Phosphatidylethanolamine. Phosphatidylserine <=> Phosphatidylethanolamine + CO2 (R02055, EC 4.1.1.65). Catalysed by phosphatidylserine decarboxylase: PVK74_17240.
* Phosphatidate <=> CDP-diacylglycerol. CTP + Phosphatidate <=> Diphosphate + CDP-diacylglycerol (R01799, EC 2.7.7.41). Catalysed by phosphatidate cytidylyltransferase: PVK74_28265.
* Phosphatidate <=> 1-Acyl-sn-glycerol 3-phosphate. Phosphatidate + CoA <=> 1-Acyl-sn-glycerol 3-phosphate + Acyl-CoA (R02241, EC 2.3.1.51). Catalysed by 1-acyl-sn-glycerol-3-phosphate acyltransferase: PVK74_12830, PVK74_14745, PVK74_27885.
* 1,2-Diacyl-sn-glycerol <=> Phosphatidate. ATP + 1,2-Diacyl-sn-glycerol <=> ADP + Phosphatidate (R02240, EC 2.7.1.107). Catalysed by diacylglycerol kinase (ATP): PVK74_05085.
* ADP <=> ATP. ATP + NDP <=> ADP + Nucleoside triphosphate (R00331, EC 2.7.4.6). Catalysed by nucleoside-diphosphate kinase: ndk (PVK74_14765).
* L-Ornithine <=> L-Glutamate 5-semialdehyde. L-Ornithine + 2-Oxoglutarate <=> L-Glutamate 5-semialdehyde + L-Glutamate (R00667, EC 2.6.1.13). Catalysed by ornithine--oxo-acid transaminase: rocD (PVK74_16235).
* L-Glutamate 5-semialdehyde <=> L-Glutamyl 5-phosphate. L-Glutamate 5-semialdehyde + Orthophosphate + NADP+ <=> L-Glutamyl 5-phosphate + NADPH + H+ (R03313, EC 1.2.1.41). Catalysed by glutamate-5-semialdehyde dehydrogenase: PVK74_18065.
* N-Acetyl-L-glutamate 5-semialdehyde <=> N-Acetyl-L-glutamate 5-phosphate. N-Acetyl-L-glutamate 5-semialdehyde + Orthophosphate + NADP+ <=> N-Acetyl-L-glutamate 5-phosphate + NADPH + H+ (R03443, EC 1.2.1.38). Catalysed by N-acetyl-gamma-glutamyl-phosphate reductase: argC (PVK74_02615).
* S-Adenosylmethioninamine + Putrescine <=> Spermidine. S-Adenosylmethioninamine + Putrescine <=> 5'-Methylthioadenosine + Spermidine (R01920, EC 2.5.1.16). Catalysed by spermidine synthase: PVK74_21880.
* sn-Glycerol 3-phosphate <=> Glycerone phosphate. sn-Glycerol 3-phosphate + NAD+ <=> Glycerone phosphate + NADH + H+ (R00842, EC 1.1.1.94). Catalysed by glycerol-3-phosphate dehydrogenase (NAD(P)+): PVK74_27890.
* sn-Glycerol 3-phosphate <=> Glycerone phosphate. sn-Glycerol 3-phosphate + NADP+ <=> Glycerone phosphate + NADPH + H+ (R00844, EC 1.1.1.94). Catalysed by glycerol-3-phosphate dehydrogenase (NAD(P)+): PVK74_27890.
* sn-Glycerol 3-phosphate <=> Glycerone phosphate. sn-Glycerol 3-phosphate + FAD <=> Glycerone phosphate + FADH2 (R00848, EC 1.1.5.3). Catalysed by glycerol-3-phosphate dehydrogenase: PVK74_18870.
* D-Ribulose 5-phosphate <=> D-Xylulose 5-phosphate (R01529, EC 5.1.3.1). Catalysed by ribulose-phosphate 3-epimerase: rpe (PVK74_02530).
* 2-Polyprenyl-6-methoxy-1,4-benzoquinone <=> 2-Polyprenyl-3-methyl-6-methoxy-1,4-benzoquinone. 2-Polyprenyl-6-methoxy-1,4-benzoquinone + S-Adenosyl-L-methionine <=> 2-Polyprenyl-3-methyl-6-methoxy-1,4-benzoquinone + S-Adenosyl-L-homocysteine (R08774). Catalysed by demethylmenaquinone methyltransferase / 2-methoxy-6-polyprenyl-1,4-benzoquinol methylase: PVK74_23025.
* D-Fructose 6-phosphate <=> D-Fructose 1,6-bisphosphate. ATP + D-Fructose 6-phosphate <=> ADP + D-Fructose 1,6-bisphosphate (R00756, EC 2.7.1.11). Catalysed by ATP-dependent phosphofructokinase / diphosphate-dependent phosphofructokinase: PVK74_12800.
* D-Fructose 1,6-bisphosphate <=> Glycerone phosphate + D-Glyceraldehyde 3-phosphate (R01068, EC 4.1.2.13). Catalysed by fructose-bisphosphate aldolase, class II: fbaA (PVK74_21955).
* D-Glyceraldehyde 3-phosphate <=> Glycerone phosphate (R01015, EC 5.3.1.1). Catalysed by triosephosphate isomerase (TIM): tpiA (PVK74_11750).
* D-Glyceraldehyde 3-phosphate <=> 3-Phospho-D-glyceroyl phosphate. D-Glyceraldehyde 3-phosphate + Orthophosphate + NAD+ <=> 3-Phospho-D-glyceroyl phosphate + NADH + H+ (R01061, EC 1.2.1.12). Catalysed by glyceraldehyde 3-phosphate dehydrogenase (phosphorylating): gap (PVK74_11760).
* D-Glyceraldehyde 3-phosphate + D-Fructose 6-phosphate <=> D-Erythrose 4-phosphate + D-Xylulose 5-phosphate. D-Fructose 6-phosphate + D-Glyceraldehyde 3-phosphate <=> D-Erythrose 4-phosphate + D-Xylulose 5-phosphate (R01067, EC 2.2.1.1). Catalysed by transketolase: PVK74_06755, tkt (PVK74_11710), PVK74_20340.
* D-Glyceraldehyde 3-phosphate + Sedoheptulose 7-phosphate <=> D-Xylulose 5-phosphate + D-Ribose 5-phosphate. Sedoheptulose 7-phosphate + D-Glyceraldehyde 3-phosphate <=> D-Ribose 5-phosphate + D-Xylulose 5-phosphate (R01641, EC 2.2.1.1). Catalysed by transketolase: PVK74_06755, tkt, PVK74_20340.
* D-Ribose 5-phosphate <=> 5-Phospho-alpha-D-ribose 1-diphosphate. ATP + D-Ribose 5-phosphate <=> AMP + 5-Phospho-alpha-D-ribose 1-diphosphate (R01049, EC 2.7.6.1). Catalysed by ribose-phosphate pyrophosphokinase: PVK74_16580, PVK74_25015.
* D-Ribose 5-phosphate <=> D-Ribulose 5-phosphate (R01056, EC 5.3.1.6). Catalysed by ribose 5-phosphate isomerase B: PVK74_14970.
* D-Glyceraldehyde 3-phosphate + Sedoheptulose 7-phosphate <=> D-Erythrose 4-phosphate + D-Fructose 6-phosphate. Sedoheptulose 7-phosphate + D-Glyceraldehyde 3-phosphate <=> D-Erythrose 4-phosphate + D-Fructose 6-phosphate (R08575, EC 2.2.1.2). Catalysed by transaldolase: tal (PVK74_11715).
* D-Fructose 6-phosphate <=> D-Fructose 1,6-bisphosphate. D-Fructose 1,6-bisphosphate + H2O <=> D-Fructose 6-phosphate + Orthophosphate (R00762, EC 3.1.3.11). Catalysed by fructose-1,6-bisphosphatase II: glpX (PVK74_25610).
* D-Fructose 6-phosphate <=> D-Fructose 1,6-bisphosphate. Diphosphate + D-Fructose 6-phosphate <=> Orthophosphate + D-Fructose 1,6-bisphosphate (R00764, EC 2.7.1.90). Catalysed by ATP-dependent phosphofructokinase / diphosphate-dependent phosphofructokinase: PVK74_12800.
* NDP-2-amino-4-oxo-2,6-dideoxy-D-galactose <=> NDP-2-amino-2,6-dideoxy-D-galactose (R11433). Catalysed by NDP-hexose 4-ketoreductase: PVK74_00280.
* L-2-Aminoadipate <=> 2-Oxoadipate. L-2-Aminoadipate + 2-Oxoglutarate <=> 2-Oxoadipate + L-Glutamate (R01939, EC 2.6.1.39). Catalysed by 2-aminoadipate transaminase: PVK74_20405, PVK74_21005.
* 2-Oxoadipate <=> Glutaryl-CoA. 2-Oxoadipate + CoA + NAD+ <=> Glutaryl-CoA + CO2 + NADH + H+ (R01933, EC 1.2.1.-). Catalysed by dihydrolipoyl dehydrogenase: lpdA.
* Glutaryl-CoA <=> Crotonoyl-CoA. Glutaryl-CoA + Electron-transferring flavoprotein <=> Crotonoyl-CoA + Reduced electron-transferring flavoprotein + CO2 (R02488, EC 1.3.8.6). Catalysed by glutaryl-CoA dehydrogenase: PVK74_00795, PVK74_23690.
* Deacetylcephalosporin C <=> Cephalosporin C. Cephalosporin C + H2O <=> Deacetylcephalosporin C + Acetate (R03062, EC 3.1.1.41). Catalysed by cephalosporin-C deacetylase: PVK74_03640, PVK74_07205, PVK74_09990.
* Cephalosporin C <=> (7R)-7-(5-Carboxy-5-oxopentanoyl)aminocephalosporinate. Cephalosporin C + H2O + Oxygen <=> (7R)-7-(5-Carboxy-5-oxopentanoyl)aminocephalosporinate + Ammonia + Hydrogen peroxide (R07400, EC 1.4.3.3). Catalysed by D-amino-acid oxidase: PVK74_00910, PVK74_00965.
* Indole <=> L-Tryptophan. L-Serine + Indole <=> L-Tryptophan + H2O (R00674, EC 4.2.1.20). Catalysed by tryptophan synthase alpha chain: trpA; tryptophan synthase beta chain: trpB.
* L-Arginine <=> Urea + L-Ornithine. L-Arginine + H2O <=> L-Ornithine + Urea (R00551, EC 3.5.3.1). Catalysed by arginase: PVK74_05485, PVK74_15615.
* L-Arginine <=> L-Citrulline. L-Arginine + H2O <=> L-Citrulline + Ammonia (R00552, EC 3.5.3.6). Catalysed by arginine deiminase: PVK74_20645.
* Agmatine <=> Putrescine. Agmatine + H2O <=> Putrescine + Urea (R01157, EC 3.5.3.11). Catalysed by agmatinase: speB (PVK74_26115).
* Propanoyl-CoA <=> (S)-Methylmalonyl-CoA. ATP + Propanoyl-CoA + HCO3- <=> ADP + Orthophosphate + (S)-Methylmalonyl-CoA (R01859, EC 6.4.1.3). Catalysed by acetyl-CoA/propionyl-CoA/long-chain acyl-CoA carboxylase, biotin carboxylase, biotin carboxyl carrier protein: PVK74_25410; propionyl-CoA/long-chain acyl-CoA carboxylase carboxyl transferase subunit: PVK74_25505.
* Prephenate <=> 3-(4-Hydroxyphenyl)pyruvate. Prephenate + NAD+ <=> 3-(4-Hydroxyphenyl)pyruvate + CO2 + NADH + H+ (R01728, EC 1.3.1.12). Catalysed by prephenate dehydrogenase: PVK74_16815.
* Isocitrate <=> Oxalosuccinate. Isocitrate + NADP+ <=> Oxalosuccinate + NADPH + H+ (R01899, EC 1.1.1.42). Catalysed by isocitrate dehydrogenase: PVK74_17080.
* Oxalosuccinate <=> 2-Oxoglutarate. Oxalosuccinate <=> 2-Oxoglutarate + CO2 (R00268, EC 1.1.1.42). Catalysed by isocitrate dehydrogenase: PVK74_17080.
* (S)-Malate <=> Fumarate. (S)-Malate <=> Fumarate + H2O (R01082, EC 4.2.1.2). Catalysed by fumarate hydratase, class I: PVK74_19215; fumarate hydratase, class II: PVK74_19205.
* D-Glucose 1-phosphate <=> alpha-D-Glucose 6-phosphate (R00959, EC 5.4.2.2). Catalysed by phosphoglucomutase: pgm (PVK74_01450).
* alpha-D-Glucose 6-phosphate <=> beta-D-Glucose 6-phosphate (R02739, EC 5.3.1.9). Catalysed by glucose-6-phosphate isomerase: pgi (PVK74_08190), PVK74_11720.
* beta-D-Glucose 6-phosphate <=> D-Glucono-1,5-lactone 6-phosphate. beta-D-Glucose 6-phosphate + NADP+ <=> D-Glucono-1,5-lactone 6-phosphate + NADPH + H+ (R02736, EC 1.1.1.363, 1.1.1.49). Catalysed by glucose-6-phosphate 1-dehydrogenase: zwf (PVK74_11725).
* D-Glucono-1,5-lactone 6-phosphate <=> 6-Phospho-D-gluconate. D-Glucono-1,5-lactone 6-phosphate + H2O <=> 6-Phospho-D-gluconate (R02035, EC 3.1.1.31). Catalysed by 6-phosphogluconolactonase: pgl (PVK74_11735); 6-phosphogluconolactonase: PVK74_15540.
* 6-Phospho-D-gluconate <=> D-Ribulose 5-phosphate. 6-Phospho-D-gluconate + NADP+ <=> D-Ribulose 5-phosphate + CO2 + NADPH + H+ (R01528, EC 1.1.1.44). Catalysed by 6-phosphogluconate dehydrogenase: gndA (PVK74_14430), gnd (PVK74_21075).
* 6-Phospho-D-gluconate <=> D-Ribulose 5-phosphate. 6-Phospho-D-gluconate + NAD+ <=> D-Ribulose 5-phosphate + CO2 + NADH + H+ (R10221, EC 1.1.1.343). Catalysed by 6-phosphogluconate dehydrogenase: gndA, gnd.
* beta-D-Glucose 6-phosphate <=> D-Glucono-1,5-lactone 6-phosphate. beta-D-Glucose 6-phosphate + NAD+ <=> D-Glucono-1,5-lactone 6-phosphate + NADH + H+ (R10907, EC 1.1.1.363). Catalysed by glucose-6-phosphate 1-dehydrogenase: zwf.
* alpha-D-Glucose 6-phosphate <=> beta-D-Fructose 6-phosphate (R02740, EC 5.3.1.9). Catalysed by glucose-6-phosphate isomerase: pgi, PVK74_11720.
* alpha-D-Glucose 6-phosphate <=> D-Fructose 6-phosphate (R13199, EC 5.3.1.9). Catalysed by glucose-6-phosphate isomerase: pgi, PVK74_11720.
* D-Glucose 1-phosphate <=> D-Glucose 6-phosphate (R08639, EC 5.4.2.2). Catalysed by phosphoglucomutase: pgm.
* D-Glucose 6-phosphate <=> D-Glucose. ATP + D-Glucose <=> ADP + D-Glucose 6-phosphate (R00299, EC 2.7.1.2). Catalysed by glucokinase: PVK74_03630, PVK74_11035, PVK74_12860, PVK74_19040, PVK74_27905.
* D-Glucono-1,5-lactone <=> D-Gluconic acid. D-Glucono-1,5-lactone + H2O <=> D-Gluconic acid (R01519, EC 3.1.1.17). Catalysed by gluconolactonase: PVK74_30995.
* D-Gluconic acid <=> 6-Phospho-D-gluconate. ATP + D-Gluconic acid <=> ADP + 6-Phospho-D-gluconate (R01737, EC 2.7.1.12). Catalysed by gluconokinase: PVK74_10900, PVK74_26590.
* D-Glucose 6-phosphate <=> D-Fructose 6-phosphate (R00771, EC 5.3.1.9). Catalysed by glucose-6-phosphate isomerase: pgi, PVK74_11720.
* D-Glucose 6-phosphate <=> 1D-myo-Inositol 3-phosphate (R07324, EC 5.5.1.4). Catalysed by myo-inositol-1-phosphate synthase: PVK74_08595, PVK74_14190, PVK74_20925.
* 1D-myo-Inositol 3-phosphate <=> myo-Inositol. 1D-myo-Inositol 3-phosphate + H2O <=> myo-Inositol + Orthophosphate (R01187, EC 3.1.3.25). Catalysed by myo-inositol-1(or 4)-monophosphatase: PVK74_07125, PVK74_08640, PVK74_12735, PVK74_29185.
* myo-Inositol <=> 2,4,6/3,5-Pentahydroxycyclohexanone. myo-Inositol + NAD+ <=> 2,4,6/3,5-Pentahydroxycyclohexanone + NADH + H+ (R01183, EC 1.1.1.18). Catalysed by myo-inositol 2-dehydrogenase / D-chiro-inositol 1-dehydrogenase: PVK74_04645, PVK74_08645.
* 2-Deoxy-scyllo-inosose <=> 2-Deoxy-scyllo-inosamine. 2-Deoxy-scyllo-inosose + L-Glutamine <=> 2-Deoxy-scyllo-inosamine + 2-Oxoglutaramate (R08890, EC 2.6.1.100). Catalysed by L-glutamine:2-deoxy-scyllo-inosose/3-amino-2,3-dideoxy-scyllo-inosose aminotransferase: PVK74_08590.
* 3-Amino-2,3-dideoxy-scyllo-inosose <=> 2-Deoxystreptamine. 3-Amino-2,3-dideoxy-scyllo-inosose + L-Glutamine <=> 2-Deoxystreptamine + 2-Oxoglutaramate (R08891, EC 2.6.1.101). Catalysed by L-glutamine:2-deoxy-scyllo-inosose/3-amino-2,3-dideoxy-scyllo-inosose aminotransferase: PVK74_08590.
* Starch <=> Maltose + Dextrin. Starch <=> Dextrin + Maltose (R02112, EC 3.2.1.1). Catalysed by alpha-amylase: PVK74_08920, PVK74_13875; maltose alpha-D-glucosyltransferase / alpha-amylase: PVK74_16150.
* Maltodextrin <=> Maltose. Maltodextrin + H2O <=> Maltose (R11262, EC 3.2.1.1). Catalysed by alpha-amylase: PVK74_08920, PVK74_13875; maltose alpha-D-glucosyltransferase / alpha-amylase: PVK74_16150.
* O-Succinyl-L-homoserine <=> Succinate + L-Cystathionine. O-Succinyl-L-homoserine + L-Cysteine <=> L-Cystathionine + Succinate (R03260, EC 2.5.1.48). Catalysed by cystathionine gamma-synthase: PVK74_25905.
* Succinate <=> Succinyl-CoA. ATP + Succinate + CoA <=> ADP + Orthophosphate + Succinyl-CoA (R00405, EC 6.2.1.5). Catalysed by succinyl-CoA synthetase alpha subunit: sucD (PVK74_17160); succinyl-CoA synthetase beta subunit: sucC (PVK74_17165).
* Succinate <=> Fumarate. Quinone + Succinate <=> Hydroquinone + Fumarate (R02164, EC 1.3.5.1). Catalysed by succinate dehydrogenase flavoprotein subunit: PVK74_01560, PVK74_16900; succinate dehydrogenase iron-sulfur subunit: PVK74_01555, PVK74_16905; succinate dehydrogenase cytochrome b subunit: PVK74_01565.
* L-Threonine <=> Glycine. L-Threonine <=> Glycine + Acetaldehyde (R00751, EC 4.1.2.48). Catalysed by threonine aldolase: PVK74_12665.
* L-Threonine <=> 2-Oxobutanoate. L-Threonine <=> 2-Oxobutanoate + Ammonia (R00996, EC 4.3.1.19). Catalysed by threonine dehydratase: PVK74_13360, PVK74_22690, ilvA.
* dTDP-3-amino-2,3,6-trideoxy-4-keto-D-glucose <=> dTDP-3-amino-2,3,6-trideoxy-C-methyl-D-erythro-hexopyranos-4-ulose. dTDP-3-amino-2,3,6-trideoxy-4-keto-D-glucose + S-Adenosyl-L-methionine <=> dTDP-3-amino-2,3,6-trideoxy-C-methyl-D-erythro-hexopyranos-4-ulose + S-Adenosyl-L-homocysteine (R06627). Catalysed by methylation protein EvaC: PVK74_00270.
* gamma-Carotene <=> Chlorobactene. gamma-Carotene + 2 Acceptor <=> Chlorobactene + 2 Reduced acceptor (R07541, EC 1.3.99.39). Catalysed by carotenoid phi-ring synthase / carotenoid chi-ring synthase: PVK74_19080.
* dTDP-4-oxo-2-deoxy-alpha-D-pentos-2-ene <=> dTDP-4-oxo-2-deoxy-beta-L-xylose. dTDP-4-oxo-2-deoxy-alpha-D-pentos-2-ene + NADPH + H+ <=> dTDP-4-oxo-2-deoxy-beta-L-xylose + NADP+ (R11474, EC 1.1.1.-). Catalysed by NDP-hexose C3-ketoreductase / dTDP-4-oxo-2-deoxy-alpha-D-pentos-2-ene 2,3-reductase: PVK74_23645.
* Zeaxanthin <=> Zeaxanthin diglucoside. Zeaxanthin + 2 UDP-glucose <=> Zeaxanthin diglucoside + 2 UDP (R07574, EC 2.4.1.276). Catalysed by zeaxanthin glucosyltransferase: PVK74_09790.
* Penicillin <=> 6-Aminopenicillanate. Penicillin + H2O <=> Carboxylate + 6-Aminopenicillanate (R02170, EC 3.5.1.11). Catalysed by penicillin G amidase: PVK74_08700.
* Penicillin <=> Penicilloic acid. Penicillin + H2O <=> Penicilloic acid (R06363, EC 3.5.2.6). Catalysed by beta-lactamase class A: bla (PVK74_04575), PVK74_26830.
* Fe-coproporphyrin III <=> Coproporphyrin III. Fe-coproporphyrin III + 2 H+ <=> Coproporphyrin III + Fe2+ (R11329, EC 4.99.1.9). Catalysed by protoporphyrin/coproporphyrin ferrochelatase: PVK74_11270.
* Aminofructose 6-phosphate <=> Iminoerythrose 4-phosphate. Aminofructose 6-phosphate + D-Ribose 5-phosphate <=> Iminoerythrose 4-phosphate + Sedoheptulose 7-phosphate (R06590, EC 2.2.1.1). Catalysed by transketolase: PVK74_06755, tkt, PVK74_20340.
* AminoDAHP <=> AminoDHQ. AminoDAHP <=> AminoDHQ + Orthophosphate (R06592). Catalysed by 5-deoxy-5-amino-3-dehydroquinate synthase: PVK74_10395.
* AminoDHQ <=> 5-Amino-5-deoxy-3-dehydroshikimate. AminoDHQ <=> 5-Amino-5-deoxy-3-dehydroshikimate + H2O (R06593). Catalysed by 5-deoxy-5-amino-3-dehydroquinate dehydratase: PVK74_10430.
* 5-Amino-5-deoxy-3-dehydroshikimate <=> 3-Amino-5-hydroxybenzoate. 5-Amino-5-deoxy-3-dehydroshikimate <=> 3-Amino-5-hydroxybenzoate + H2O (R06595, EC 4.2.1.144). Catalysed by 3-amino-5-hydroxybenzoate synthase: PVK74_10425.
* Kanosamine <=> Kanosamine 6-phosphate. ATP + Kanosamine <=> ADP + Kanosamine 6-phosphate (R06588, EC 2.7.1.179). Catalysed by kanosamine 6-kinase: PVK74_10440.
* AMP <=> ADP. ATP + AMP <=> 2 ADP (R00127, EC 2.7.4.3). Catalysed by adenylate kinase: PVK74_17680, PVK74_30450.
* IMP <=> 1-(5'-Phosphoribosyl)-5-formamido-4-imidazolecarboxamide. IMP + H2O <=> 1-(5'-Phosphoribosyl)-5-formamido-4-imidazolecarboxamide (R01127, EC 3.5.4.10). Catalysed by phosphoribosylaminoimidazolecarboxamide formyltransferase / IMP cyclohydrolase: purH (PVK74_17130).
* IMP <=> Xanthosine 5'-phosphate. IMP + NAD+ + H2O <=> Xanthosine 5'-phosphate + NADH + H+ (R01130, EC 1.1.1.205). Catalysed by IMP dehydrogenase: PVK74_17290, guaB (PVK74_17295).
* Xanthosine 5'-phosphate <=> Xanthine. Xanthosine 5'-phosphate + Diphosphate <=> Xanthine + 5-Phospho-alpha-D-ribose 1-diphosphate (R02142, EC 2.4.2.8). Catalysed by hypoxanthine phosphoribosyltransferase: hpt (PVK74_19570).
* Xanthosine 5'-phosphate <=> Xanthosine. Xanthosine 5'-phosphate + H2O <=> Xanthosine + Orthophosphate (R02719, EC 3.1.3.5). Catalysed by 5'-nucleotidase: PVK74_19805; 5'-nucleotidase: PVK74_11265; 5'/3'-nucleotidase: PVK74_01000.
* Xanthosine <=> Xanthine. Xanthosine + Orthophosphate <=> Xanthine + alpha-D-Ribose 1-phosphate (R02297, EC 2.4.2.1). Catalysed by purine-nucleoside phosphorylase: deoD (PVK74_19995).
* Sulfate <=> Adenylyl sulfate. ATP + Sulfate <=> Diphosphate + Adenylyl sulfate (R00529, EC 2.7.7.4). Catalysed by sulfate adenylyltransferase subunit 1: PVK74_25040; sulfate adenylyltransferase subunit 2: cysD (PVK74_25035); sulfate adenylyltransferase: cysC (PVK74_17065).
* L-Asparagine <=> L-Aspartate. ATP + L-Aspartate + L-Glutamine + H2O <=> AMP + Diphosphate + L-Asparagine + L-Glutamate (R00578, EC 6.3.5.4). Catalysed by asparagine synthase (glutamine-hydrolysing): PVK74_03710, PVK74_07360, asnB (PVK74_11355), PVK74_25880.
* Ethanol <=> Acetaldehyde. Ethanol + NADP+ <=> Acetaldehyde + NADPH + H+ (R00746, EC 1.1.1.2). Catalysed by alcohol dehydrogenase (NADP+): PVK74_19280.
* Ethanol <=> Acetaldehyde. Ethanol + NAD+ <=> Acetaldehyde + NADH + H+ (R00754, EC 1.1.1.1). Catalysed by S-(hydroxymethyl)glutathione dehydrogenase / alcohol dehydrogenase: PVK74_02190; acetaldehyde dehydrogenase / alcohol dehydrogenase: adhE (PVK74_09930); alcohol dehydrogenase, propanol-preferring: PVK74_01045, adhP (PVK74_02705), PVK74_06505.
* 5-Phosphoribosylamine <=> 5-Phospho-alpha-D-ribose 1-diphosphate. 5-Phosphoribosylamine + Diphosphate + L-Glutamate <=> L-Glutamine + 5-Phospho-alpha-D-ribose 1-diphosphate + H2O (R01072, EC 2.4.2.14). Catalysed by amidophosphoribosyltransferase: purF (PVK74_22110).
* L-Leucine <=> 4-Methyl-2-oxopentanoate. L-Leucine + 2-Oxoglutarate <=> 4-Methyl-2-oxopentanoate + L-Glutamate (R01090, EC 2.6.1.42). Catalysed by branched-chain amino acid aminotransferase: PVK74_27730.
* Butanoyl-CoA <=> Crotonoyl-CoA. Butanoyl-CoA + FAD <=> FADH2 + Crotonoyl-CoA (R01175, EC 1.3.3.6, 1.3.8.7). Catalysed by acyl-CoA oxidase: PVK74_09390; acyl-CoA dehydrogenase: PVK74_02175, PVK74_03280, PVK74_08620, PVK74_19685, PVK74_29550.
* alpha-D-Glucose <=> beta-D-Glucose (R01602, EC 5.1.3.3). Catalysed by aldose 1-epimerase: PVK74_23675.
* beta-D-Glucose <=> beta-D-Glucose 6-phosphate. ATP + beta-D-Glucose <=> ADP + beta-D-Glucose 6-phosphate (R01600, EC 2.7.1.2). Catalysed by glucokinase: PVK74_03630, PVK74_11035, PVK74_12860, PVK74_19040, PVK74_27905.
* beta-D-Glucose <=> beta-D-Glucose 6-phosphate. Polyphosphate + beta-D-Glucose <=> Polyphosphate + beta-D-Glucose 6-phosphate (R02187, EC 2.7.1.63). Catalysed by polyphosphate glucokinase: PVK74_18265.
* Apo-[acyl-carrier protein] <=> Acyl-carrier protein. CoA + Apo-[acyl-carrier protein] <=> Adenosine 3',5'-bisphosphate + Acyl-carrier protein (R01625, EC 2.7.8.7). Catalysed by enterobactin synthetase component D / holo-[acyl-carrier protein] synthase: PVK74_10270.
* alpha-D-Glucose <=> alpha-D-Glucose 6-phosphate. ATP + alpha-D-Glucose <=> ADP + alpha-D-Glucose 6-phosphate (R01786, EC 2.7.1.2). Catalysed by glucokinase: PVK74_03630, PVK74_11035, PVK74_12860, PVK74_19040, PVK74_27905.
* alpha-D-Glucose <=> alpha-D-Glucose 6-phosphate. Polyphosphate + alpha-D-Glucose <=> Polyphosphate + alpha-D-Glucose 6-phosphate (R02189, EC 2.7.1.63). Catalysed by polyphosphate glucokinase: PVK74_18265.
* N-Acetylornithine <=> N-Acetyl-L-glutamate 5-semialdehyde. N-Acetylornithine + 2-Oxoglutarate <=> N-Acetyl-L-glutamate 5-semialdehyde + L-Glutamate (R02283, EC 2.6.1.11). Catalysed by acetylornithine/N-succinyldiaminopimelate aminotransferase: PVK74_02630.
* Prunasin <=> Mandelonitrile. Prunasin + H2O <=> Mandelonitrile + D-Glucose (R02558, EC 3.2.1.21). Catalysed by beta-glucosidase: PVK74_05990; beta-glucosidase: PVK74_05785, PVK74_10495, PVK74_10885, PVK74_13700, PVK74_18585, PVK74_29540.
* Prunasin <=> Amygdalin. Prunasin + D-Glucose <=> Amygdalin + H2O (R02985, EC 3.2.1.21). Catalysed by beta-glucosidase: PVK74_05990; beta-glucosidase: PVK74_05785, PVK74_10495, PVK74_10885, PVK74_13700, PVK74_18585, PVK74_29540.
* (S)-3-Hydroxybutanoyl-CoA <=> Crotonoyl-CoA. (S)-3-Hydroxybutanoyl-CoA <=> Crotonoyl-CoA + H2O (R03026, EC 4.2.1.17). Catalysed by enoyl-CoA hydratase: PVK74_27470.
* (S)-2-Methylbutanoyl-CoA <=> 2-Methylbut-2-enoyl-CoA. (S)-2-Methylbutanoyl-CoA + Acceptor <=> 2-Methylbut-2-enoyl-CoA + Reduced acceptor (R03172, EC 1.3.8.5, 1.3.8.7). Catalysed by acyl-CoA dehydrogenase: PVK74_02175, PVK74_03280, PVK74_08620, PVK74_19685, PVK74_29550; short-chain 2-methylacyl-CoA dehydrogenase: PVK74_21400.
* Links (S)-2-Methylbutanoyl-CoA and CoA. (S)-2-Methylbutanoyl-CoA + Enzyme N6-(dihydrolipoyl)lysine <=> CoA + [Dihydrolipoyllysine-residue (2-methylpropanoyl)transferase] S-(2-methylbutanoyl)dihydrolipoyllysine (R03174, EC 2.3.1.168). Catalysed by 2-oxoisovalerate dehydrogenase E2 component (dihydrolipoyl transacylase): PVK74_07495, PVK74_15660, PVK74_21755.
* 5-Phosphoribosylamine <=> 5'-Phosphoribosylglycinamide. ATP + 5-Phosphoribosylamine + Glycine <=> ADP + Orthophosphate + 5'-Phosphoribosylglycinamide (R04144, EC 6.3.4.13). Catalysed by phosphoribosylamine---glycine ligase: purD (PVK74_21990).
* 5'-Phosphoribosylglycinamide <=> 5'-Phosphoribosyl-N-formylglycinamide. 10-Formyltetrahydrofolate + 5'-Phosphoribosylglycinamide <=> Tetrahydrofolate + 5'-Phosphoribosyl-N-formylglycinamide (R04325, EC 2.1.2.2). Catalysed by phosphoribosylglycinamide formyltransferase 1: purN (PVK74_17135).
* 5'-Phosphoribosyl-N-formylglycinamide <=> 2-(Formamido)-N1-(5'-phosphoribosyl)acetamidine. ATP + 5'-Phosphoribosyl-N-formylglycinamide + L-Glutamine + H2O <=> ADP + Orthophosphate + 2-(Formamido)-N1-(5'-phosphoribosyl)acetamidine + L-Glutamate (R04463, EC 6.3.5.3). Catalysed by phosphoribosylformylglycinamidine synthase subunit PurS: purS (PVK74_22080); phosphoribosylformylglycinamidine synthase subunit PurQ / glutaminase: purQ; phosphoribosylformylglycinamidine synthase subunit PurL: purL (PVK74_22090).
* 2-(Formamido)-N1-(5'-phosphoribosyl)acetamidine <=> Aminoimidazole ribotide. ATP + 2-(Formamido)-N1-(5'-phosphoribosyl)acetamidine <=> ADP + Orthophosphate + Aminoimidazole ribotide (R04208, EC 6.3.3.1). Catalysed by phosphoribosylformylglycinamidine cyclo-ligase: purM (PVK74_22115).
* Aminoimidazole ribotide <=> 5-Carboxyamino-1-(5-phospho-D-ribosyl)imidazole. ATP + Aminoimidazole ribotide + HCO3- <=> ADP + Orthophosphate + 5-Carboxyamino-1-(5-phospho-D-ribosyl)imidazole (R07404, EC 6.3.4.18). Catalysed by 5-(carboxyamino)imidazole ribonucleotide synthase: PVK74_25955.
* 5-Carboxyamino-1-(5-phospho-D-ribosyl)imidazole <=> 1-(5-Phospho-D-ribosyl)-5-amino-4-imidazolecarboxylate (R07405, EC 5.4.99.18). Catalysed by 5-(carboxyamino)imidazole ribonucleotide mutase: purE (PVK74_25960).
* 1-(5-Phospho-D-ribosyl)-5-amino-4-imidazolecarboxylate <=> 1-(5'-Phosphoribosyl)-5-amino-4-(N-succinocarboxamide)-imidazole. ATP + 1-(5-Phospho-D-ribosyl)-5-amino-4-imidazolecarboxylate + L-Aspartate <=> ADP + Orthophosphate + 1-(5'-Phosphoribosyl)-5-amino-4-(N-succinocarboxamide)-imidazole (R04591, EC 6.3.2.6). Catalysed by phosphoribosylaminoimidazole-succinocarboxamide synthase: PVK74_16590.
* 1-(5'-Phosphoribosyl)-5-amino-4-(N-succinocarboxamide)-imidazole <=> 1-(5'-Phosphoribosyl)-5-amino-4-imidazolecarboxamide. 1-(5'-Phosphoribosyl)-5-amino-4-(N-succinocarboxamide)-imidazole <=> Fumarate + 1-(5'-Phosphoribosyl)-5-amino-4-imidazolecarboxamide (R04559, EC 4.3.2.2). Catalysed by adenylosuccinate lyase: purB (PVK74_22065).
* 1-(5'-Phosphoribosyl)-5-amino-4-imidazolecarboxamide <=> 1-(5'-Phosphoribosyl)-5-formamido-4-imidazolecarboxamide. 10-Formyltetrahydrofolate + 1-(5'-Phosphoribosyl)-5-amino-4-imidazolecarboxamide <=> Tetrahydrofolate + 1-(5'-Phosphoribosyl)-5-formamido-4-imidazolecarboxamide (R04560, EC 2.1.2.3). Catalysed by phosphoribosylaminoimidazolecarboxamide formyltransferase / IMP cyclohydrolase: purH.
* (2S,3S)-3-Hydroxy-2-methylbutanoyl-CoA <=> 2-Methylbut-2-enoyl-CoA. (2S,3S)-3-Hydroxy-2-methylbutanoyl-CoA <=> 2-Methylbut-2-enoyl-CoA + H2O (R04204, EC 4.2.1.17). Catalysed by enoyl-CoA hydratase: PVK74_27470.
* 2-Octaprenyl-6-methoxy-1,4-benzoquinone <=> 2-Octaprenyl-3-methyl-6-methoxy-1,4-benzoquinone. 2-Octaprenyl-6-methoxy-1,4-benzoquinone + S-Adenosyl-L-methionine <=> 2-Octaprenyl-3-methyl-6-methoxy-1,4-benzoquinone + S-Adenosyl-L-homocysteine (R04990). Catalysed by demethylmenaquinone methyltransferase / 2-methoxy-6-polyprenyl-1,4-benzoquinol methylase: PVK74_23025.
* 2-Octaprenyl-3-methyl-5-hydroxy-6-methoxy-1,4-benzoquinone <=> Ubiquinone-8. 2-Octaprenyl-3-methyl-5-hydroxy-6-methoxy-1,4-benzoquinone + S-Adenosyl-L-methionine <=> Ubiquinone-8 + S-Adenosyl-L-homocysteine (R05614, EC 2.1.1.64). Catalysed by 2-polyprenyl-6-hydroxyphenyl methylase / 3-demethylubiquinone-9 3-methyltransferase: PVK74_19340.
* 3,5-Dihydroxy-phenylglycine <=> 3,5-Dihydroxyphenylglyoxylate. 3,5-Dihydroxy-phenylglycine + 2-Oxoglutarate <=> 3,5-Dihydroxyphenylglyoxylate + L-Glutamate (R06634, EC 2.6.1.103). Catalysed by (S)-3,5-dihydroxyphenylglycine transaminase: PVK74_07580.
* Diplopterol <=> Squalene. Squalene + H2O <=> Diplopterol (R07323, EC 4.2.1.129). Catalysed by squalene-hopene/tetraprenyl-beta-curcumene cyclase: PVK74_08985.
* Butanoyl-CoA <=> Crotonoyl-CoA. Butanoyl-CoA + NADP+ <=> Crotonoyl-CoA + NADPH + H+ (R09738, EC 1.3.1.86). Catalysed by crotonyl-CoA reductase: ccrA (PVK74_15775).
* Very-long-chain acyl-CoA <=> Very-long-chain alpha-carboxyacyl-CoA. ATP + Very-long-chain acyl-CoA + HCO3- <=> ADP + Orthophosphate + Very-long-chain alpha-carboxyacyl-CoA (R13256, EC 6.4.1.-). Catalysed by acetyl-CoA/propionyl-CoA/long-chain acyl-CoA carboxylase, biotin carboxylase, biotin carboxyl carrier protein: PVK74_25410; propionyl-CoA/long-chain acyl-CoA carboxylase carboxyl transferase subunit: PVK74_25505.
* Bilirubin <=> Biliverdin. Bilirubin + Oxidised coenzyme F420-(gamma-Glu)n <=> Biliverdin + Reduced coenzyme F420-(gamma-Glu)n (R12481, EC 1.3.98.-). Catalysed by F420H(2)-dependent biliverdin reductase: PVK74_15275, PVK74_23835.
* Links Very-long-chain acyl-[acyl-carrier protein] and Very-long-chain trans-2-enoyl-[acyl-carrier protein]. Very-long-chain acyl-[acyl-carrier protein] + NAD+ <=> Very-long-chain trans-2-enoyl-[acyl-carrier protein] + NADH + H+ (R13265, EC 1.3.1.118). Catalysed by meromycolic acid enoyl-[acyl-carrier protein] reductase: fabI.
* UDP-glucose <=> D-Glucose 1-phosphate. UTP + D-Glucose 1-phosphate <=> Diphosphate + UDP-glucose (R00289, EC 2.7.7.9). Catalysed by UTP--glucose-1-phosphate uridylyltransferase: PVK74_24790.
* UDP-glucose <=> Amylose. UDP-glucose + Amylose <=> UDP + Amylose (R00292, EC 2.4.1.11). Catalysed by glycogen synthase: PVK74_04490, PVK74_10990.
* D-Fructose <=> D-Fructose 6-phosphate. ATP + D-Fructose <=> ADP + D-Fructose 6-phosphate (R00760, EC 2.7.1.4). Catalysed by fructokinase: PVK74_11345.
* Sucrose <=> D-Fructose. Sucrose + H2O <=> D-Fructose + D-Glucose (R00801, EC 3.2.1.20). Catalysed by alpha-glucosidase: PVK74_05230, PVK74_15485, PVK74_25090, PVK74_25115.
* UDP-glucose <=> alpha,alpha'-Trehalose 6-phosphate. UDP-glucose + alpha-D-Glucose 6-phosphate <=> UDP + alpha,alpha'-Trehalose 6-phosphate (R02737, EC 2.4.1.15). Catalysed by trehalose 6-phosphate synthase: PVK74_12840, PVK74_15140.
* alpha,alpha'-Trehalose 6-phosphate <=> alpha,alpha-Trehalose. alpha,alpha'-Trehalose 6-phosphate + H2O <=> alpha,alpha-Trehalose + Orthophosphate (R02778, EC 3.1.3.12). Catalysed by trehalose 6-phosphate phosphatase: otsB (PVK74_25550).
* UDP-glucose <=> UDP-3-ketoglucose. UDP-glucose + NAD+ <=> UDP-3-ketoglucose + NADH + H+ (R06594, EC 1.1.1.-). Catalysed by oxidoreductase: PVK74_10420.
* UDP-3-ketoglucose <=> UDP-kanosamine. UDP-3-ketoglucose + L-Glutamate <=> UDP-kanosamine + 2-Oxoglutarate (R06586, EC 2.6.1.-). Catalysed by 3-amino-5-hydroxybenzoate synthase: PVK74_10425.
* UDP-kanosamine <=> Kanosamine (R06587). Catalysed by AHBA synthesis associated protein: PVK74_10260, PVK74_10415.
* (S)-3-Methyl-2-oxopentanoic acid + Enzyme N6-(lipoyl)lysine <=> [Dihydrolipoyllysine-residue (2-methylpropanoyl)transferase] S-(2-methylbutanoyl)dihydrolipoyllysine + CO2 (R04225, EC 1.2.4.4). Catalysed by 2-oxoisovalerate dehydrogenase E1 component subunit alpha: pdhA (PVK74_07505), PVK74_15650, pdhA (PVK74_21765); 2-oxoisovalerate dehydrogenase E1 component subunit beta: PVK74_07500, PVK74_15655, PVK74_21760; 2-oxoisovalerate dehydrogenase E1 component: PVK74_00755, PVK74_13675.
* Prephytoene diphosphate <=> all-trans-Phytoene + Diphosphate (R07270, EC 2.5.1.32). Catalysed by 15-cis-phytoene synthase: PVK74_22260.
* Enzyme N6-(dihydrolipoyl)lysine + NAD+ <=> Enzyme N6-(lipoyl)lysine + NADH + H+ (R07618, EC 1.8.1.4). Catalysed by dihydrolipoyl dehydrogenase: lpdA.
* Long-chain acyl-[acyl-carrier protein] + NAD+ <=> Long-chain trans-2-enoyl-[acyl-carrier protein] + NADH + H+ (R13261, EC 1.3.1.118). Catalysed by meromycolic acid enoyl-[acyl-carrier protein] reductase: fabI.

Other genes on the map:
* ppdK (PVK74_02715): pyruvate, phosphate dikinase [K01006; EC 2.7.9.1]
* ppdK (PVK74_14320): pyruvate, phosphate dikinase [K01006; EC 2.7.9.1]
* PVK74_28005: phosphate acyltransferase PlsX [K03621; EC 2.3.1.274]
* PVK74_00355: DUF1702 family protein [K21161]
* PVK74_00350: CRTAC1 family protein [K21162]
* PVK74_00345: enediyne biosynthesis protein [K21163]
* PVK74_00415: homocysteine S-methyltransferase family protein [K21169]
* PVK74_00385: 50S ribosomal protein L11 methyltransferase [K21170]
* PVK74_00405: cysteine desulfurase [K21171]
* PVK74_00315: class I SAM-dependent methyltransferase [K21172]
* PVK74_00410: PLP-dependent aspartate aminotransferase family protein [K21173]
* PVK74_00425: aminotransferase class V-fold PLP-dependent enzyme [K21174]

The pathway described above: Biosynthesis of secondary metabolites - Micromonospora chalcea
KEGG pathway mchl01110

Modules complete in this genome:
* Valine/isoleucine biosynthesis, pyruvate => valine / 2-oxobutanoate => isoleucine (M00019)
* Riboflavin biosynthesis, plants and bacteria, GTP => riboflavin/FMN/FAD (M00125)
* C10-C20 isoprenoid biosynthesis, bacteria (M00364)
* C10-C20 isoprenoid biosynthesis, archaea (M00365)
* Histidine biosynthesis, PRPP => histidine (M00026)
* Pantothenate biosynthesis, valine/L-aspartate => pantothenate (M00119)
* Threonine biosynthesis, aspartate => homoserine => threonine (M00018)
* C5 isoprenoid biosynthesis, mevalonate pathway (M00095)
* C5 isoprenoid biosynthesis, non-mevalonate pathway (M00096)
* Lycopene biosynthesis, geranylgeranyl-PP => lycopene (M00097)
* Leucine biosynthesis, 2-oxoisovalerate => 2-oxoisocaproate (M00432)
* Siroheme biosynthesis, glutamyl-tRNA => siroheme (M00846)
* dTDP-L-Rha biosynthesis, Glc-1P => dTDP-L-Rha (M00793)
* Deferoxamine biosynthesis, lysine => deferoxamine E/B (M01053)
* Ornithine-ammonia cycle (M00978)

Related pathways:
* Glycolysis / Gluconeogenesis; Citrate cycle (TCA cycle); Pentose phosphate pathway; Ascorbate and aldarate metabolism; Ubiquinone and other terpenoid-quinone biosynthesis; Arginine biosynthesis; Purine metabolism; Alanine, aspartate and glutamate metabolism; Glycine, serine and threonine metabolism; Monobactam biosynthesis; Cysteine and methionine metabolism; Valine, leucine and isoleucine degradation; Valine, leucine and isoleucine biosynthesis; Lysine biosynthesis; Penicillin and cephalosporin biosynthesis; Carbapenem biosynthesis; Histidine metabolism; Tryptophan metabolism; Phenylalanine, tyrosine and tryptophan biosynthesis; Novobiocin biosynthesis; Phenazine biosynthesis; Cyanoamino acid metabolism; Starch and sucrose metabolism; Streptomycin biosynthesis; Polyketide sugar unit biosynthesis; Neomycin, kanamycin and gentamicin biosynthesis; Acarbose and validamycin biosynthesis; Glycerophospholipid metabolism; alpha-Linolenic acid metabolism; Glyoxylate and dicarboxylate metabolism; Butanoate metabolism; Riboflavin metabolism; Pantothenate and CoA biosynthesis; Porphyrin metabolism; Terpenoid backbone biosynthesis; Carotenoid biosynthesis; Sesquiterpenoid and triterpenoid biosynthesis; Biosynthesis of various other secondary metabolites; Biosynthesis of various antibiotics; Biosynthesis of various plant secondary metabolites; Biosynthesis of ansamycins; Biosynthesis of vancomycin group antibiotics; Biosynthesis of type II polyketide backbone; Biosynthesis of enediyne antibiotics
